Riboflavin metabolism in Gardnerella vaginalis 409-05
Subsystem of 553190.4 (emmamglass/PATHGENN), a genome-scale metabolic model of Gardnerella vaginalis 409-05. It holds 3 reactions and 3 genes.
The model file names no subsystems; reactions are grouped by the subsystem or pathway that their identifiers have in BiGG, VMH, KEGG or MetaCyc, so a group may be only a fragment of its pathway.
Identifiers like gva:HMPREF0424_0288 are KEGG genes, often of other species, which seem to stand in for this genome's matching genes.

- Riboflavin + ATP <=> ADP + FMN in the cytosol. ATP:riboflavin 5'-phosphotransferase (EC 2.7.1.26), encoded by gva:HMPREF0424_0288 or sbr:SY1_23010.
- ATP + FMN => FAD + PPi in the cytosol. ATP:FMN adenylyltransferase (EC 2.7.7.2), encoded by gva:HMPREF0424_0288 or sbr:SY1_23010.
- 5-Amino-6--5-phosphoribitylaminouracil + H2O => 4--1-D-Ribitylamino-5-aminouracil + Phosphate in the cytosol. 5-amino-6-(5-phosphoribitylamino)uracil phosphatase (EC 3.1.3.-, 3.1.3.104), encoded by lbw:C3V36_08805.